# De Novo Triacylglycerol Biosynthesis TG(16:0/20:1(11Z)/22:5(4Z,7Z,10Z,13Z,16Z)) (SMP0065347, PW066357)

Organism: Mus musculus
Category: Metabolic

## Summary
A triglyceride (TG, triacylglycerol, TAG, or triacylglyceride) is an ester derived from glycerol and three fatty acids. Triglycerides are the main constituents of body fat in humans and other animals, as well as vegetable fat. They are also present in the blood to enable the bidirectional transference of adipose fat and blood glucose from the liver, and are a major component of human skin oils (Wikipedia). De novo biosynthesis of triglycerides is also known as the phosphatidic acid pathway, and it is mainly associated with the liver and adipose tissue. All membrane-localized enzymes are coloured dark green in the image. First, dihydroxyacetone phosphate (or glycerone phosphate) from glycolysis is used by the cytosolic enzyme glycerol-3-phosphate dehydrogenase [NAD(+)] to synthesize sn-glycerol 3-phosphate. Second, the mitochondrial outer membrane enzyme glycerol-3-phosphate acyltransferase esterifies an acyl-group to the sn-1 position of sn-glycerol 3-phosphate to form 1-acyl-sn-glycerol 3-phosphate (lysophosphatidic acid or LPA). The next three steps are localized to the endoplasmic reticulum membrane. The enzyme 1-acyl-sn-glycerol-3-phosphate acyltransferase converts LPA into phosphatidic acid (1,2-diacyl-sn-glycerol 3-phosphate) by esterifying an acyl-group to the sn-2 position of the glycerol backbone. Next, magnesium-dependent phosphatidate phosphatase catalyzes the conversion of phosphatidic acid into diacylglycerol. Last, the enzyme diacylglycerol O-acyltransferase synthesizes triacylglycerol from diacylglycerol and a fatty acyl-CoA.

## Proteins
Diacylglycerol O-acyltransferase 1 (Dgat1, Q9Z2A7); Glycerol-3-phosphate acyltransferase 1, mitochondrial (Gpam, Q61586); Phosphatidate phosphatase LPIN1 (Lpin1, Q91ZP3); 1-acyl-sn-glycerol-3-phosphate acyltransferase beta (Agpat2, Q8K3K7); Glycerol-3-phosphate dehydrogenase [NAD(+)], cytoplasmic (Gpd1, P13707)

## Metabolites
Coenzyme A; DG(16:0/20:1(11Z)/0:0); Dihydroxyacetone phosphate; Glycerol 3-phosphate; Gondoyl-CoA; Hydrogen Ion; LPA(16:0/0:0); NAD; NADH; Osbondoyl-CoA; PA(16:0/20:1(11Z)); Palmityl-CoA; Phosphate; TG(16:0/20:1(11Z)/22:5(4Z,7Z,10Z,13Z,16Z)); Water

## Reactions
1. NADH + Dihydroxyacetone phosphate + Hydrogen Ion => NAD + Glycerol 3-phosphate; enzyme: Glycerol-3-phosphate dehydrogenase [NAD(+)], cytoplasmic (Gpd1)
2. Palmityl-CoA + Glycerol 3-phosphate => Coenzyme A + LPA(16:0/0:0); enzyme: Glycerol-3-phosphate acyltransferase 1, mitochondrial (Gpam)
3. Transport: LPA(16:0/0:0) [Mitochondrial Outer Membrane] => LPA(16:0/0:0) [Endoplasmic Reticulum Membrane]
4. Gondoyl-CoA + LPA(16:0/0:0) => Coenzyme A + PA(16:0/20:1(11Z)); enzyme: 1-acyl-sn-glycerol-3-phosphate acyltransferase beta (Agpat2)
5. Water + PA(16:0/20:1(11Z)) => DG(16:0/20:1(11Z)/0:0) + Phosphate; enzyme: Phosphatidate phosphatase LPIN1 (Lpin1)
6. DG(16:0/20:1(11Z)/0:0) + Osbondoyl-CoA => Coenzyme A + TG(16:0/20:1(11Z)/22:5(4Z,7Z,10Z,13Z,16Z)); enzyme: Diacylglycerol O-acyltransferase 1 (Dgat1)

## Linked pathways
Glycolysis via Dihydroxyacetone phosphate